Alkaloids Biosynthesis in Homo sapiens
Subsystem of ecModel_batch (SysBioChalmers/EnzymeConstrained_humanModels), a genome-scale metabolic model of Homo sapiens. It holds 3 reactions.

reaction | equation | compartment | EC | gene rule | PMID
Ecgonine Isomerase, Endoplasmatic Reticulum | ecgonine → Pseudoecgonine | endoplasmic reticulum | 5.1.-.- | - | -
Pseudoecgonine Coenzyme A Transferase, Endoplasmatic Reticulum | ATP + CoA + H+ + Pseudoecgonine → AMP + PPi + Pseudoecgonyl Coenzyme A | endoplasmic reticulum | - | - | -
Ecgonine Isomerase, Endoplasmatic Reticulum (reversible) | Pseudoecgonine → ecgonine | endoplasmic reticulum | 5.1.-.- | - | -